# Carbon fixation in photosynthetic organisms - Methanobrevibacter sp. AbM4
KEGG pathway meb00710
Organism: Methanobrevibacter sp. AbM4 (Prokaryotes > Archaea > Methanobacteriota > Methanobrevibacter)
The steps and any description are KEGG's general ones. This genome's genes are matched to them by orthology.
Class: Metabolism > Energy metabolism

Reactions
- 3-Phospho-D-glycerate => 3-Phospho-D-glyceroyl phosphate. ATP + 3-Phospho-D-glycerate <=> ADP + 3-Phospho-D-glyceroyl phosphate (R01512, EC 2.7.2.3). Catalysed by phosphoglycerate kinase: pgk (Abm4_0337).
- 3-Phospho-D-glyceroyl phosphate => D-Glyceraldehyde 3-phosphate. D-Glyceraldehyde 3-phosphate + Orthophosphate + NAD+ <=> 3-Phospho-D-glyceroyl phosphate + NADH + H+ (R01061, EC 1.2.1.59). Catalysed by glyceraldehyde-3-phosphate dehydrogenase (NAD(P)+) (phosphorylating): gap (Abm4_1478).
- 3-Phospho-D-glyceroyl phosphate => D-Glyceraldehyde 3-phosphate. D-Glyceraldehyde 3-phosphate + Orthophosphate + NADP+ <=> 3-Phospho-D-glyceroyl phosphate + NADPH + H+ (R01063, EC 1.2.1.59). Catalysed by glyceraldehyde-3-phosphate dehydrogenase (NAD(P)+) (phosphorylating): gap.
- D-Glyceraldehyde 3-phosphate <=> Glycerone phosphate (R01015, EC 5.3.1.1). Catalysed by triosephosphate isomerase (TIM): tpiA (Abm4_0334).
- D-Ribose 5-phosphate <=> D-Ribulose 5-phosphate (R01056, EC 5.3.1.6). Catalysed by ribose 5-phosphate isomerase A: rpiA (Abm4_1206).
